Tryptophan metabolism in Salmonella enterica subsp enterica serovar Newport str SL254
Subsystem of AGORA2 Salmonella enterica subsp enterica serovar Newport str SL254, a genome-scale metabolic model of Salmonella enterica subsp enterica serovar Newport str SL254, version 2.01. It holds 16 reactions and 25 genes.

1. 5-Hydroxy-L-Tryptophan Decarboxy-Lyase, EC 4.1.1.28
   5-hydroxy-L-tryptophan + H+ -> CO2 + Serotonin  (cytosol)
   Genes: WP_001005548.1 or MB33_RS01455

2. 5-Hydroxykynurenamine Decarboxy-Lyase, EC 4.1.1.28
   5-hydroxykynurenine + H+ -> 5-Hydroxykynurenamine + CO2  (cytosol)
   Genes: WP_001005548.1 or MB33_RS01455

3. Acetyl Coenzyme A C-Acetyltransferase, EC 2.3.1.9
   2 Acetyl-CoA <-> Acetoacetyl-CoA + CoA  (cytosol)
   Genes: (MB33_RS06470 or MB33_RS00775) or (MB33_RS06470 or MB33_RS00775 or MB33_RS03665 or WP_000665980.1)

4. anthranilate synthase, EC 4.1.3.27
   chorismate + L-glutamine -> anthranilate + L-glutamate + H+ + Pyruvate  (cytosol)
   Genes: 423368.8.1953_1.peg or 423368.8.1954_2_5.peg

5. anthranilate phosphoribosyltransferase, EC 2.4.2.18
   anthranilate + 5-Phospho-alpha-D-ribose 1-diphosphate -> Diphosphate + N-(5-Phospho-D-ribosyl)anthranilate  (cytosol)
   Genes: 423368.8.1954_2_5.peg

6. phosphoribosylanthranilate isomerase, EC 5.3.1.24
   N-(5-Phospho-D-ribosyl)anthranilate <-> 1-(2-Carboxyphenylamino)-1-deoxy-D-ribulose 5-phosphate  (cytosol)
   Genes: 423368.8.1955_9_6.peg

7. indole-3-glycerol-phosphate synthase, EC 4.1.1.48
   1-(2-Carboxyphenylamino)-1-deoxy-D-ribulose 5-phosphate + H+ -> C-(3-Indolyl)-glycerol 3-phosphate + CO2 + H2O  (cytosol)
   Genes: 423368.8.1955_9_6.peg

8. tryptophan synthase (indoleglycerol phosphate), EC 4.2.1.20
   C-(3-Indolyl)-glycerol 3-phosphate + L-serine -> Glyceraldehyde 3-phosphate + H2O + L-tryptophan  (cytosol)
   Genes: 423368.8.1956_11.peg or 423368.8.1957_10.peg

9. (1S,2R)-1-C-(indol-3-yl)glycerol 3-phosphate, EC 4.2.1.20
   C-(3-Indolyl)-glycerol 3-phosphate <-> Glyceraldehyde 3-phosphate + Indole  (cytosol)
   Genes: (MB33_RS09835 and MB33_RS09840) or MB33_RS16225

10. tryptophan synthase (indole), EC 4.2.1.122, 4.2.1.20
   Indole + L-serine -> H2O + L-tryptophan  (cytosol)
   Genes: (MB33_RS09835 and MB33_RS09840) or MB33_RS16225

11. L-Tryptophan Decarboxy-Lyase, EC 4.1.1.28
   H+ + L-tryptophan -> CO2 + Tryptamine  (cytosol)
   Genes: WP_001005548.1 or MB33_RS01455

12. anthranilate synthase 2, EC 4.1.3.27
   chorismate + Ammonium -> anthranilate + H2O + H+ + Pyruvate  (cytosol)
   Genes: (MB33_RS09855 and MB33_RS09850) or (WP_000052223.1 or MB33_RS16245)

13. 5-(2-Formylethyl)-4,6-dihydroxypicolinate: NADP+ Oxidoreductase
   5-(beta-Formylethyl)-4,6-dihydroxypicolinate + H2O + NADP+ <-> 5-(beta-Carboxyethyl)-4,6-dihydroxypicolinate + 2 H+ + NADPH  (cytosol)
   Genes: MB33_RS20960 or WP_001289141.1 or WP_000799940.1

14. 5-(2-Formylethyl)-4,6-dihydroxypicolinate: NAD+ Oxidoreductase
   5-(beta-Formylethyl)-4,6-dihydroxypicolinate + H2O + NAD+ <-> 5-(beta-Carboxyethyl)-4,6-dihydroxypicolinate + 2 H+ + NADH  (cytosol)
   Genes: WP_000799940.1 or WP_001289141.1 or MB33_RS20960

15. Catalase, EC 1.11.1.6
   2 3-hydroxyanthranilate + 4 O2 -> Cinnavalininate + 2 Hydrogen peroxide + 4 H+ + 2 superoxide  (cytosol)
   Genes: MB33_RS01395 or MB33_RS11885 or WP_032074359.1

16. Picolinic Acid Decarboxylase, EC 4.1.1.45
   cis,cis-2-amino-3-(3-oxoprop-1-enyl)but-2-enedioate + H+ -> 2-aminomuconate 6-semialdehyde(1-) + CO2  (cytosol)
   Genes: WP_001265689.1